Pathway: Biosynthesis of cofactors - Streptomyces sp. S1D4-11
KEGG pathway stsd01240
Organism: Streptomyces sp. S1D4-11 (Prokaryotes > Bacteria > Actinomycetota > Streptomyces)
Genes are placed on KEGG's reference pathway by orthology. The organism may not use every step.
Class: Pathway map

[NAD biosynthesis, aspartate => quinolinate => NAD (module M00115, complete in this genome)]
1. L-Aspartate => Iminoaspartate. L-Aspartate + Oxygen <=> Iminoaspartate + Hydrogen peroxide (R00481, EC 1.4.3.16). Catalysed by L-aspartate oxidase: HEP87_30190.
2. Iminoaspartate => Quinolinate. Quinolinate + 2 H2O + Orthophosphate <=> Iminoaspartate + Glycerone phosphate (R04292, EC 2.5.1.72). Catalysed by quinolinate synthase: nadA (HEP87_16870).
3. Quinolinate => Nicotinate D-ribonucleotide. Nicotinate D-ribonucleotide + Diphosphate + CO2 <=> Quinolinate + 5-Phospho-alpha-D-ribose 1-diphosphate (R03348, EC 2.4.2.19). Catalysed by nicotinate-nucleotide pyrophosphorylase (carboxylating): nadC (HEP87_30195).
4. Nicotinate D-ribonucleotide => Deamino-NAD+. ATP + Nicotinate D-ribonucleotide <=> Diphosphate + Deamino-NAD+ (R03005, EC 2.7.7.18). Catalysed by nicotinate-nucleotide adenylyltransferase: nadD (HEP87_19925).
5. Deamino-NAD+ => NAD+. ATP + Deamino-NAD+ + L-Glutamine + H2O <=> AMP + Diphosphate + NAD+ + L-Glutamate (R00257, EC 6.3.5.1). Catalysed by NAD+ synthase (glutamine-hydrolysing): HEP87_17390.

[Pantothenate biosynthesis, valine/L-aspartate => pantothenate (module M00119, complete in this genome)]
1. L-Valine <=> 3-Methyl-2-oxobutanoic acid. L-Valine + 2-Oxoglutarate <=> 3-Methyl-2-oxobutanoic acid + L-Glutamate (R01214, EC 2.6.1.42). Catalysed by branched-chain amino acid aminotransferase: HEP87_12840, HEP87_36310, HEP87_45565.
2. 3-Methyl-2-oxobutanoic acid => 2-Dehydropantoate. 5,10-Methylenetetrahydrofolate + 3-Methyl-2-oxobutanoic acid + H2O <=> Tetrahydrofolate + 2-Dehydropantoate (R01226, EC 2.1.2.11). Catalysed by 3-methyl-2-oxobutanoate hydroxymethyltransferase: panB (HEP87_17415).
3. 2-Dehydropantoate => (R)-Pantoate. (R)-Pantoate + NADP+ <=> 2-Dehydropantoate + NADPH + H+ (R02472, EC 1.1.1.169). Catalysed by 2-dehydropantoate 2-reductase: HEP87_18290.
4. New starting compound: L-Aspartate => beta-Alanine. L-Aspartate <=> beta-Alanine + CO2 (R00489, EC 4.1.1.11). Catalysed by aspartate 1-decarboxylase: panD (HEP87_45655).
5. (R)-Pantoate + beta-Alanine => Pantothenate. ATP + (R)-Pantoate + beta-Alanine <=> AMP + Diphosphate + Pantothenate (R02473, EC 6.3.2.1). Catalysed by pantoate--beta-alanine ligase: panC (HEP87_30185).

[Cobalamin biosynthesis, anaerobic, uroporphyrinogen III => sirohydrochlorin => cobyrinate a,c-diamide (module M00924, partly present)]
1. Uroporphyrinogen III => Precorrin 2. Reaction R03194. No gene is listed for this step.
2. Precorrin 2 => Sirohydrochlorin. Reaction R03947. No gene is listed for this step.
3. Sirohydrochlorin => Cobalt-sirohydrochlorin. Sirohydrochlorin + Cobalt ion <=> Cobalt-sirohydrochlorin + 2 H+ (R05807, EC 4.99.1.3). Catalysed by sirohydrochlorin cobaltochelatase: HEP87_14980.
4. Cobalt-sirohydrochlorin => Cobalt-factor III. Cobalt-sirohydrochlorin + S-Adenosyl-L-methionine <=> Cobalt-factor III + S-Adenosyl-L-homocysteine (R05808, EC 2.1.1.151). Catalysed by precorrin-2/cobalt-factor-2 C20-methyltransferase: cobI (HEP87_14950).
5. Cobalt-factor III => Cobalt-precorrin 4. S-Adenosyl-L-methionine + Cobalt-factor III + Reduced acceptor <=> S-Adenosyl-L-homocysteine + Cobalt-precorrin 4 + Acceptor (R11580, EC 2.1.1.272). Catalysed by cobalt-precorrin 5A hydrolase / cobalt-factor III methyltransferase / precorrin-3B C17-methyltransferase: cobJ (HEP87_14970).
6. Cobalt-precorrin 4 => Cobalt-precorrin 5A. Cobalt-precorrin 4 + S-Adenosyl-L-methionine <=> Cobalt-precorrin 5A + S-Adenosyl-L-homocysteine (R05810, EC 2.1.1.271). Catalysed by precorrin-4/cobalt-precorrin-4 C11-methyltransferase: cobM (HEP87_14960).
7. Cobalt-precorrin 5A => Cobalt-precorrin 5B. Cobalt-precorrin 5A + H2O <=> Cobalt-precorrin 5B + Acetaldehyde (R07772, EC 3.7.1.12). Catalysed by cobalt-precorrin 5A hydrolase / cobalt-factor III methyltransferase / precorrin-3B C17-methyltransferase: cobJ.
8. Cobalt-precorrin 5B => Cobalt-precorrin 6. Reaction R07773. No gene is listed for this step.
9. Cobalt-precorrin 6 => Cobalt-dihydro-precorrin 6. Reaction R05812. No gene is listed for this step.
10. Cobalt-dihydro-precorrin 6 => Cobalt-precorrin 7. Cobalt-dihydro-precorrin 6 + S-Adenosyl-L-methionine <=> Cobalt-precorrin 7 + S-Adenosyl-L-homocysteine + CO2 (R07774, EC 2.1.1.196). Catalysed by precorrin-6B C5,15-methyltransferase / cobalt-precorrin-6B C5,C15-methyltransferase: cbiE (HEP87_14965).
11. Cobalt-precorrin 7 => Cobalt-precorrin 8. Cobalt-precorrin 7 + S-Adenosyl-L-methionine <=> Cobalt-precorrin 8 + S-Adenosyl-L-homocysteine (R07775, EC 2.1.1.289). Catalysed by precorrin-6B C5,15-methyltransferase / cobalt-precorrin-6B C5,C15-methyltransferase: cbiE.
12. Cobalt-precorrin 8 <=> Cobyrinate (R05814, EC 5.4.99.60). Catalysed by precorrin-8X/cobalt-precorrin-8 methylmutase: HEP87_14975.
13. Cobyrinate => Cob(II)yrinate a,c diamide. Cobyrinate + 2 L-Glutamine + 2 ATP + 2 H2O <=> Cob(II)yrinate a,c diamide + 2 L-Glutamate + 2 ADP + 2 Orthophosphate (R05815, EC 6.3.5.11). Catalysed by cobyrinic acid a,c-diamide synthase: HEP87_14945.

[Cobalamin biosynthesis, aerobic, uroporphyrinogen III => precorrin 2 => cobyrinate a,c-diamide (module M00925, partly present)]
1. Uroporphyrinogen III => Precorrin 2. Reaction R03194. No gene is listed for this step.
2. Precorrin 2 => Precorrin 3A. S-Adenosyl-L-methionine + Precorrin 2 <=> S-Adenosyl-L-homocysteine + Precorrin 3A + H+ (R03948, EC 2.1.1.130). Catalysed by precorrin-2/cobalt-factor-2 C20-methyltransferase: cobI.
3. Precorrin 3A => Precorrin 3B. Reaction R05217. No gene is listed for this step.
4. Precorrin 3B => Precorrin 4. S-Adenosyl-L-methionine + Precorrin 3B <=> S-Adenosyl-L-homocysteine + Precorrin 4 (R05180, EC 2.1.1.131). Catalysed by cobalt-precorrin 5A hydrolase / cobalt-factor III methyltransferase / precorrin-3B C17-methyltransferase: cobJ.
5. Precorrin 4 => Precorrin 5. S-Adenosyl-L-methionine + Precorrin 4 <=> S-Adenosyl-L-homocysteine + Precorrin 5 (R05181, EC 2.1.1.133). Catalysed by precorrin-4/cobalt-precorrin-4 C11-methyltransferase: cobM.
6. Precorrin 5 => Precorrin 6X. Precorrin 6X + Acetate + S-Adenosyl-L-homocysteine <=> Precorrin 5 + S-Adenosyl-L-methionine + H2O (R05219, EC 2.1.1.152). Catalysed by precorrin-6A synthase: cobF (HEP87_45260).
7. Precorrin 6X => Precorrin 6Y. Reaction R05150. No gene is listed for this step.
8. Precorrin 6Y => Precorrin 8X. 2 S-Adenosyl-L-methionine + Precorrin 6Y <=> 2 S-Adenosyl-L-homocysteine + Precorrin 8X + CO2 (R05149, EC 2.1.1.132). Catalysed by precorrin-6B C5,15-methyltransferase / cobalt-precorrin-6B C5,C15-methyltransferase: cbiE.
9. Precorrin 8X <=> Hydrogenobyrinate (R05177, EC 5.4.99.61). Catalysed by precorrin-8X/cobalt-precorrin-8 methylmutase: HEP87_14975.
10. Hydrogenobyrinate => Hydrogenobyrinate a,c diamide. Hydrogenobyrinate + 2 L-Glutamine + 2 ATP + 2 H2O <=> Hydrogenobyrinate a,c diamide + 2 Orthophosphate + 2 L-Glutamate + 2 ADP (R05224, EC 6.3.5.9). Catalysed by cobyrinic acid a,c-diamide synthase: HEP87_14945.
11. Hydrogenobyrinate a,c diamide => Cob(II)yrinate a,c diamide. Hydrogenobyrinate a,c diamide + Cobalt ion + ATP + H2O <=> Cob(II)yrinate a,c diamide + Orthophosphate + ADP + H+ (R05227, EC 6.6.1.2). Catalysed by cobaltochelatase CobN: cobN (HEP87_14930).

[Pimeloyl-ACP biosynthesis, BioC-BioH pathway, malonyl-ACP => pimeloyl-ACP (module M00572, partly present)]
1. Malonyl-[acyl-carrier protein] => Malonyl-[acp] methyl ester. Reaction R09543. No gene is listed for this step.
2. Malonyl-[acp] methyl ester => 3-Ketoglutaryl-[acp] methyl ester. Malonyl-[acp] methyl ester + Malonyl-[acyl-carrier protein] <=> 3-Ketoglutaryl-[acp] methyl ester + CO2 + Acyl-carrier protein (R10115, EC 2.3.1.179). Catalysed by 3-oxoacyl-[acyl-carrier-protein] synthase II: fabF (HEP87_18635), HEP87_35135, fabF (HEP87_52340), HEP87_53030, HEP87_64030.
3. 3-Ketoglutaryl-[acp] methyl ester => 3-Hydroxyglutaryl-[acp] methyl ester. 3-Ketoglutaryl-[acp] methyl ester + NADPH + H+ <=> 3-Hydroxyglutaryl-[acp] methyl ester + NADP+ (R10116, EC 1.1.1.100). Catalysed by 3-oxoacyl-[acyl-carrier protein] reductase: HEP87_05035, fabG (HEP87_11755), fabG (HEP87_14655), HEP87_14825, HEP87_24440, HEP87_29455, HEP87_37640, HEP87_50085, HEP87_52620, HEP87_53020, HEP87_53695, HEP87_53915.
4. 3-Hydroxyglutaryl-[acp] methyl ester => Enoylglutaryl-[acp] methyl ester. 3-Hydroxyglutaryl-[acp] methyl ester <=> Enoylglutaryl-[acp] methyl ester + H2O (R10117, EC 4.2.1.59). Catalysed by 3-hydroxyacyl-[acyl-carrier-protein] dehydratase: HEP87_53025.
5. Enoylglutaryl-[acp] methyl ester => Glutaryl-[acp] methyl ester. Reaction R10118. No gene is listed for this step.
6. Glutaryl-[acp] methyl ester => 3-Ketopimeloyl-[acp] methyl ester. Glutaryl-[acp] methyl ester + Malonyl-[acyl-carrier protein] <=> 3-Ketopimeloyl-[acp] methyl ester + CO2 + Acyl-carrier protein (R10119, EC 2.3.1.179). Catalysed by 3-oxoacyl-[acyl-carrier-protein] synthase II: fabF, HEP87_35135, HEP87_53030, HEP87_64030.
7. 3-Ketopimeloyl-[acp] methyl ester => 3-Hydroxypimeloyl-[acp] methyl ester. 3-Ketopimeloyl-[acp] methyl ester + NADPH + H+ <=> 3-Hydroxypimeloyl-[acp] methyl ester + NADP+ (R10120, EC 1.1.1.100). Catalysed by 3-oxoacyl-[acyl-carrier protein] reductase: HEP87_05035, fabG, HEP87_14825, HEP87_24440, HEP87_29455, HEP87_37640, HEP87_50085, HEP87_52620, HEP87_53020, HEP87_53695, HEP87_53915.
8. 3-Hydroxypimeloyl-[acp] methyl ester => Enoylpimeloyl-[acp] methyl ester. 3-Hydroxypimeloyl-[acp] methyl ester <=> Enoylpimeloyl-[acp] methyl ester + H2O (R10121, EC 4.2.1.59). Catalysed by 3-hydroxyacyl-[acyl-carrier-protein] dehydratase: HEP87_53025.
9. Enoylpimeloyl-[acp] methyl ester => Pimeloyl-[acyl-carrier protein] methyl ester. Reaction R10122. No gene is listed for this step.
10. Pimeloyl-[acyl-carrier protein] methyl ester => Pimeloyl-[acyl-carrier protein]. Reaction R09725. No gene is listed for this step.

[De novo pyrimidine biosynthesis, glutamine (+ PRPP) => UMP (module M00051, partly present)]
1. L-Glutamine => Carbamoyl phosphate. 2 ATP + L-Glutamine + HCO3- + H2O <=> 2 ADP + Orthophosphate + L-Glutamate + Carbamoyl phosphate (R00575, EC 6.3.5.5). Catalysed by carbamoyl-phosphate synthase large subunit: carB (HEP87_12475); carbamoyl-phosphate synthase small subunit: carA (HEP87_12480).
2. Carbamoyl phosphate => N-Carbamoyl-L-aspartate. Reaction R01397. No gene is listed for this step.
3. N-Carbamoyl-L-aspartate => (S)-Dihydroorotate. (S)-Dihydroorotate + H2O <=> N-Carbamoyl-L-aspartate (R01993, EC 3.5.2.3). Catalysed by dihydroorotase: HEP87_12490.
4. (S)-Dihydroorotate => Orotate. (S)-Dihydroorotate + Quinone <=> Orotate + Hydroquinone (R01868, EC 1.3.5.2). Catalysed by dihydroorotate dehydrogenase: HEP87_12470.
5. Orotate + 5-Phospho-alpha-D-ribose 1-diphosphate => Orotidine 5'-phosphate. Orotidine 5'-phosphate + Diphosphate <=> Orotate + 5-Phospho-alpha-D-ribose 1-diphosphate (R01870, EC 2.4.2.10). Catalysed by orotate phosphoribosyltransferase: pyrE (HEP87_29110).
6. Orotidine 5'-phosphate => UMP. Orotidine 5'-phosphate <=> UMP + CO2 (R00965, EC 4.1.1.23). Catalysed by orotidine-5'-phosphate decarboxylase: pyrF (HEP87_12465).

[Heme biosynthesis, bacteria, glutamyl-tRNA => coproporphyrin III => heme (module M00926, partly present)]
1. L-Glutamyl-tRNA(Glu) => (S)-4-Amino-5-oxopentanoate. Reaction R04109. No gene is listed for this step.
2. (S)-4-Amino-5-oxopentanoate => 5-Aminolevulinate. 5-Aminolevulinate <=> (S)-4-Amino-5-oxopentanoate (R02272, EC 5.4.3.8). Catalysed by glutamate-1-semialdehyde 2,1-aminomutase: hemL (HEP87_30750), HEP87_38545.
3. 5-Aminolevulinate => Porphobilinogen. Reaction R00036. No gene is listed for this step.
4. Porphobilinogen => Hydroxymethylbilane. 4 Porphobilinogen + H2O <=> Hydroxymethylbilane + 4 Ammonia (R00084, EC 2.5.1.61). Catalysed by hydroxymethylbilane synthase: hemC (HEP87_21005), hemC (HEP87_30480).
5. Hydroxymethylbilane => Uroporphyrinogen III. Reaction R03165. No gene is listed for this step.
6. Uroporphyrinogen III => Coproporphyrinogen III. Uroporphyrinogen III <=> Coproporphyrinogen III + 4 CO2 (R03197, EC 4.1.1.37). Catalysed by uroporphyrinogen decarboxylase: hemE (HEP87_38975).
7. Coproporphyrinogen III => Coproporphyrin III. Coproporphyrinogen III + 3 Oxygen <=> Coproporphyrin III + 3 Hydrogen peroxide (R04178, EC 1.3.3.15). Catalysed by protoporphyrinogen/coproporphyrinogen III oxidase: hemG (HEP87_39005).
8. Coproporphyrin III => Fe-coproporphyrin III. Reaction R11329. No gene is listed for this step.
9. Fe-coproporphyrin III => Heme. Fe-coproporphyrin III + 2 Hydrogen peroxide <=> Heme + 2 CO2 + 4 H2O (R11522, EC 1.3.98.5). Catalysed by hydrogen peroxide-dependent heme synthase: hemQ (HEP87_39010).

[NAD biosynthesis, tryptophan => quinolinate => NAD (module M00912, partly present)]
1. L-Tryptophan => L-Formylkynurenine. L-Tryptophan + Oxygen <=> L-Formylkynurenine (R00678, EC 1.13.11.11). Catalysed by tryptophan 2,3-dioxygenase: HEP87_29130, HEP87_62030.
2. L-Formylkynurenine => L-Kynurenine. Reaction R01959. No gene is listed for this step.
3. L-Kynurenine => 3-Hydroxy-L-kynurenine. L-Kynurenine + Oxygen + NADPH + H+ <=> 3-Hydroxy-L-kynurenine + NADP+ + H2O (R01960, EC 1.14.13.9). Catalysed by kynurenine 3-monooxygenase: HEP87_45475.
4. 3-Hydroxy-L-kynurenine => 3-Hydroxyanthranilate. Reaction R02668. No gene is listed for this step.
5. 3-Hydroxyanthranilate => 2-Amino-3-carboxymuconate semialdehyde. Reaction R02665. No gene is listed for this step.
6. 2-Amino-3-carboxymuconate semialdehyde => Quinolinate. Quinolinate + H2O <=> 2-Amino-3-carboxymuconate semialdehyde (R04293). Non-enzymatic.
7. Quinolinate => Nicotinate D-ribonucleotide. Reaction R03348 (nadC), as in step 3 of module M00115.
8. Nicotinate D-ribonucleotide => Deamino-NAD+. Reaction R03005 (nadD), as in step 4 of module M00115.
9. Deamino-NAD+ => NAD+. Reaction R00257 (HEP87_17390), as in step 5 of module M00115.

[Menaquinone biosynthesis, futalosine pathway (module M00930, partly present)]
1. Chorismate => 3-[(1-Carboxyvinyl)oxy]benzoate. Chorismate <=> 3-[(1-Carboxyvinyl)oxy]benzoate + H2O (R10666, EC 4.2.1.151). Catalysed by chorismate dehydratase: HEP87_30920.
2. 3-[(1-Carboxyvinyl)oxy]benzoate => 6-Amino-6-deoxyfutalosine. S-Adenosyl-L-methionine + 3-[(1-Carboxyvinyl)oxy]benzoate + H2O <=> 6-Amino-6-deoxyfutalosine + L-Methionine + HCO3- (R10667, EC 2.5.1.120). Catalysed by aminodeoxyfutalosine synthase: mqnE (HEP87_30870).
3. 6-Amino-6-deoxyfutalosine => Futalosine. Reaction R10695. No gene is listed for this step.
4. Futalosine => Dehypoxanthine futalosine. Futalosine + H2O <=> Dehypoxanthine futalosine + Hypoxanthine (R08587, EC 3.2.2.26). Catalysed by futalosine hydrolase: HEP87_25035.
5. Dehypoxanthine futalosine => Cyclic dehypoxanthine futalosine. Dehypoxanthine futalosine + S-Adenosyl-L-methionine <=> Cyclic dehypoxanthine futalosine + 5'-Deoxyadenosine + L-Methionine (R08588, EC 1.21.98.1). Catalysed by cyclic dehypoxanthinyl futalosine synthase: mqnC (HEP87_30935).
6. Cyclic dehypoxanthine futalosine => 1,4-Dihydroxy-6-naphthoate. Cyclic dehypoxanthine futalosine <=> 1,4-Dihydroxy-6-naphthoate + Glycerone (R08589, EC 4.1.99.29). Catalysed by 5,8-dihydroxy-2-naphthoate synthase: HEP87_25040.

[Molybdenum cofactor biosynthesis, GTP => molybdenum cofactor (module M00880, partly present)]
1. GTP => (8S)-3',8-Cyclo-7,8-dihydroguanosine 5'-triphosphate. GTP + S-Adenosyl-L-methionine + Reduced acceptor <=> (8S)-3',8-Cyclo-7,8-dihydroguanosine 5'-triphosphate + 5'-Deoxyadenosine + L-Methionine + Acceptor (R09394, EC 4.1.99.22). Catalysed by GTP 3',8-cyclase: moaA (HEP87_14690).
2. (8S)-3',8-Cyclo-7,8-dihydroguanosine 5'-triphosphate => Precursor Z. (8S)-3',8-Cyclo-7,8-dihydroguanosine 5'-triphosphate + H2O <=> Precursor Z + Diphosphate (R11372, EC 4.6.1.17). Catalysed by cyclic pyranopterin monophosphate synthase: moaC (HEP87_23610).
3. Precursor Z => Molybdopterin. Precursor Z + 2 Thiocarboxy-[sulfur-carrier protein] <=> Molybdopterin + 2 Sulfur-carrier protein (R09395, EC 2.8.1.12). Catalysed by molybdopterin synthase catalytic subunit: HEP87_34540.
4. Molybdopterin => Adenylated molybdopterin. Reaction R09726. No gene is listed for this step.
5. Adenylated molybdopterin => Molybdoenzyme molybdenum cofactor. Adenylated molybdopterin + Molybdate <=> Molybdoenzyme molybdenum cofactor + AMP + H2O (R09735, EC 2.10.1.1). Catalysed by molybdopterin molybdotransferase: HEP87_57880.

[Adenine ribonucleotide biosynthesis, IMP => ADP,ATP (module M00049, partly present)]
1. IMP => N6-(1,2-Dicarboxyethyl)-AMP. GTP + IMP + L-Aspartate <=> GDP + Orthophosphate + N6-(1,2-Dicarboxyethyl)-AMP (R01135, EC 6.3.4.4). Catalysed by adenylosuccinate synthase: HEP87_29220.
2. N6-(1,2-Dicarboxyethyl)-AMP => AMP. N6-(1,2-Dicarboxyethyl)-AMP <=> Fumarate + AMP (R01083, EC 4.3.2.2). Catalysed by adenylosuccinate lyase: purB (HEP87_10660).
3. AMP => ADP. ATP + AMP <=> 2 ADP (R00127, EC 2.7.4.3). Catalysed by adenylate kinase: HEP87_31760.
4. ADP => ATP. Reaction R00331. No gene is listed for this step.

[Pyrimidine ribonucleotide biosynthesis, UMP => UDP/UTP,CDP/CTP (module M00052, partly present)]
1. UMP <=> UDP. ATP + UMP <=> ADP + UDP (R00158, EC 2.7.4.22). Catalysed by uridylate kinase: pyrH (HEP87_36915).
2. UDP <=> UTP. Reaction R00156. No gene is listed for this step.
3. UTP => CTP. ATP + UTP + Ammonia <=> ADP + Orthophosphate + CTP (R00571, EC 6.3.4.2). Catalysed by CTP synthase: HEP87_14445. Alternatively: ATP + UTP + L-Glutamine + H2O <=> ADP + Orthophosphate + CTP + L-Glutamate (R00573, EC 6.3.4.2). Catalysed by CTP synthase: HEP87_14445.
4. CTP <=> CDP. Reaction R00570. No gene is listed for this step.

[C1-unit interconversion, prokaryotes (module M00140, partly present)]
1. Tetrahydrofolate => 5,10-Methylenetetrahydrofolate. 5,10-Methylenetetrahydrofolate + Glycine + H2O <=> Tetrahydrofolate + L-Serine (R00945, EC 2.1.2.1). Catalysed by glycine hydroxymethyltransferase: glyA (HEP87_05715), HEP87_32525, glyA (HEP87_35385), glyA (HEP87_35980).
2. 5,10-Methylenetetrahydrofolate <=> 5,10-Methenyltetrahydrofolate. 5,10-Methylenetetrahydrofolate + NADP+ <=> 5,10-Methenyltetrahydrofolate + NADPH (R01220, EC 1.5.1.5). Catalysed by methylenetetrahydrofolate dehydrogenase (NADP+) / methenyltetrahydrofolate cyclohydrolase: HEP87_32370.
3. 5,10-Methenyltetrahydrofolate <=> 10-Formyltetrahydrofolate. 5,10-Methenyltetrahydrofolate + H2O <=> 10-Formyltetrahydrofolate + H+ (R01655, EC 3.5.4.9). Catalysed by methylenetetrahydrofolate dehydrogenase (NADP+) / methenyltetrahydrofolate cyclohydrolase: HEP87_32370.
4. 10-Formyltetrahydrofolate => Tetrahydrofolate. Reaction R00943. No gene is listed for this step.

[Thiamine biosynthesis, archaea, AIR (+ NAD+) => TMP/TPP (module M00896, partly present)]
1. Glycine + NAD+ => ADP-5-ethyl-4-methylthiazole-2-carboxylate. Reaction R12026. No gene is listed for this step.
2. ADP-5-ethyl-4-methylthiazole-2-carboxylate => 2-(2-Carboxy-4-methylthiazol-5-yl)ethyl phosphate. Reaction R10711. No gene is listed for this step.
3. New starting compound: Aminoimidazole ribotide => 4-Amino-2-methyl-5-(phosphooxymethyl)pyrimidine. Aminoimidazole ribotide + S-Adenosyl-L-methionine <=> 4-Amino-2-methyl-5-(phosphooxymethyl)pyrimidine + 5'-Deoxyadenosine + L-Methionine + Formate + CO (R03472, EC 4.1.99.17). Catalysed by phosphomethylpyrimidine synthase: thiC (HEP87_27245).
4. 4-Amino-2-methyl-5-(phosphooxymethyl)pyrimidine => 4-Amino-5-hydroxymethyl-2-methylpyrimidine diphosphate. Reaction R04509. No gene is listed for this step.
5. 4-Amino-5-hydroxymethyl-2-methylpyrimidine diphosphate + 2-(2-Carboxy-4-methylthiazol-5-yl)ethyl phosphate => Thiamin monophosphate. 4-Amino-5-hydroxymethyl-2-methylpyrimidine diphosphate + 2-(2-Carboxy-4-methylthiazol-5-yl)ethyl phosphate <=> Thiamin monophosphate + Diphosphate + CO2 (R10712, EC 2.5.1.3). Catalysed by thiamine-phosphate pyrophosphorylase: thiE (HEP87_16590).
6. Thiamin monophosphate => Thiamin diphosphate. ATP + Thiamin monophosphate <=> ADP + Thiamin diphosphate (R00617, EC 2.7.4.16). Catalysed by thiamine-monophosphate kinase: HEP87_36615.

[Lipoic acid biosynthesis, plants and bacteria, octanoyl-ACP => dihydrolipoyl-E2/H (module M00881, partly present)]
1. Octanoyl-[acp] => [Lipoyl-carrier protein E2]-N6-octanoyl-L-lysine. Reaction R12427. No gene is listed for this step.
2. [Lipoyl-carrier protein E2]-N6-octanoyl-L-lysine => Enzyme N6-(dihydrolipoyl)lysine. [Lipoyl-carrier protein E2]-N6-octanoyl-L-lysine + [Fe-S] cluster scaffold protein carrying a [4Fe-4S]2+ cluster + 2 S-Adenosyl-L-methionine + 2 Reduced [2Fe-2S] ferredoxin + 8 H+ <=> Enzyme N6-(dihydrolipoyl)lysine + [Fe-S] cluster scaffold protein + 2 Hydrogen sulfide + 4 Fe2+ + 2 L-Methionine + 2 5'-Deoxyadenosine + 2 Oxidized [2Fe-2S] ferredoxin (R12423, EC 2.8.1.8). Catalysed by lipoyl synthase: lipA (HEP87_17030).
3. From the substrate of step 1: Octanoyl-[acp] => [Glycine cleavage system H]-N6-octanoyl-L-lysine. Reaction R12428. No gene is listed for this step.
4. [Glycine cleavage system H]-N6-octanoyl-L-lysine => Dihydrolipoylprotein. [Glycine cleavage system H]-N6-octanoyl-L-lysine + [Fe-S] cluster scaffold protein carrying a [4Fe-4S]2+ cluster + 2 S-Adenosyl-L-methionine + 2 Reduced [2Fe-2S] ferredoxin + 8 H+ <=> Dihydrolipoylprotein + [Fe-S] cluster scaffold protein + 2 Hydrogen sulfide + 4 Fe2+ + 2 L-Methionine + 2 5'-Deoxyadenosine + 2 Oxidized [2Fe-2S] ferredoxin (R12424, EC 2.8.1.8). Catalysed by lipoyl synthase: lipA.

[Further reactions]
- 2-Succinyl-5-enolpyruvyl-6-hydroxy-3-cyclohexene-1-carboxylate => (1R,6R)-6-Hydroxy-2-succinylcyclohexa-2,4-diene-1-carboxylate. 2-Succinyl-5-enolpyruvyl-6-hydroxy-3-cyclohexene-1-carboxylate <=> (1R,6R)-6-Hydroxy-2-succinylcyclohexa-2,4-diene-1-carboxylate + Pyruvate (R08166, EC 4.2.99.20). Catalysed by 2-succinyl-6-hydroxy-2,4-cyclohexadiene-1-carboxylate synthase: HEP87_36275.
- (1R,6R)-6-Hydroxy-2-succinylcyclohexa-2,4-diene-1-carboxylate => 2-Succinylbenzoate. 2-Succinylbenzoate + H2O <=> (1R,6R)-6-Hydroxy-2-succinylcyclohexa-2,4-diene-1-carboxylate (R04031, EC 4.2.1.113). Catalysed by o-succinylbenzoate synthase: menC (HEP87_22025).
- Protoporphyrinogen IX => Protoporphyrin. Protoporphyrinogen IX + 3 Oxygen <=> Protoporphyrin + 3 Hydrogen peroxide (R03222, EC 1.3.3.4). Catalysed by protoporphyrinogen/coproporphyrinogen III oxidase: hemG.
- Protoporphyrinogen IX => Protoporphyrin. Protoporphyrinogen IX + 3 Quinone <=> Protoporphyrin + 3 Hydroquinone (R09489, EC 1.3.5.3). Catalysed by menaquinone-dependent protoporphyrinogen oxidase: HEP87_49360.
- GTP => 2,5-Diamino-6-(5-phospho-D-ribosylamino)pyrimidin-4(3H)-one. GTP + 4 H2O <=> Formate + 2,5-Diamino-6-(5-phospho-D-ribosylamino)pyrimidin-4(3H)-one + 2 Orthophosphate (R00425, EC 3.5.4.25). Catalysed by GTP cyclohydrolase II: ribA (HEP87_26185), ribA (HEP87_44050), ribA (HEP87_51400); 3,4-dihydroxy 2-butanone 4-phosphate synthase / GTP cyclohydrolase II: HEP87_12260.
- D-Ribulose 5-phosphate => L-3,4-Dihydroxybutan-2-one 4-phosphate. D-Ribulose 5-phosphate <=> L-3,4-Dihydroxybutan-2-one 4-phosphate + Formate (R07281, EC 4.1.99.12). Catalysed by 3,4-dihydroxy 2-butanone 4-phosphate synthase: ribB (HEP87_53930); 3,4-dihydroxy 2-butanone 4-phosphate synthase / GTP cyclohydrolase II: HEP87_12260.
- 5-Amino-6-(1-D-ribitylamino)uracil + L-3,4-Dihydroxybutan-2-one 4-phosphate => 6,7-Dimethyl-8-(D-ribityl)lumazine. 5-Amino-6-(1-D-ribitylamino)uracil + L-3,4-Dihydroxybutan-2-one 4-phosphate <=> 6,7-Dimethyl-8-(D-ribityl)lumazine + 2 H2O + Orthophosphate (R04457, EC 2.5.1.78). Catalysed by 6,7-dimethyl-8-ribityllumazine synthase: ribH (HEP87_12255).
- 6,7-Dimethyl-8-(D-ribityl)lumazine => Riboflavin. 2 6,7-Dimethyl-8-(D-ribityl)lumazine <=> Riboflavin + 5-Amino-6-(1-D-ribitylamino)uracil (R00066, EC 2.5.1.9). Catalysed by riboflavin synthase: HEP87_12270.
- 1-Deoxy-D-xylulose 5-phosphate + Iminoglycine + Thiocarboxy-[sulfur-carrier protein] => 2-[(2R,5Z)-2-Carboxy-4-methylthiazol-5(2H)-ylidene]ethyl phosphate. 1-Deoxy-D-xylulose 5-phosphate + Iminoglycine + Thiocarboxy-[sulfur-carrier protein] <=> 2-[(2R,5Z)-2-Carboxy-4-methylthiazol-5(2H)-ylidene]ethyl phosphate + Sulfur-carrier protein + 2 H2O (R10247, EC 2.8.1.10). Catalysed by thiazole synthase: HEP87_16615.
- Demethylmenaquinol => Menaquinol. Demethylmenaquinol + S-Adenosyl-L-methionine <=> Menaquinol + S-Adenosyl-L-homocysteine (R09736, EC 2.1.1.163). Catalysed by demethylmenaquinone methyltransferase / 2-methoxy-6-polyprenyl-1,4-benzoquinol methylase: HEP87_30965.
- 4-Hydroxybenzoate + all-trans-Polyprenyl diphosphate => 4-Hydroxy-3-polyprenylbenzoate. all-trans-Polyprenyl diphosphate + 4-Hydroxybenzoate <=> 4-Hydroxy-3-polyprenylbenzoate + Diphosphate (R05000, EC 2.5.1.39). Catalysed by 4-hydroxybenzoate polyprenyltransferase: mqnP (HEP87_30855).
- 4-Hydroxy-3-polyprenylbenzoate => 2-Polyprenylphenol. 2-Polyprenylphenol + CO2 <=> 4-Hydroxy-3-polyprenylbenzoate (R04985, EC 4.1.1.98). Catalysed by 4-hydroxy-3-polyprenylbenzoate decarboxylase: HEP87_30850; flavin prenyltransferase: HEP87_30860, HEP87_53735, HEP87_53745.
- 2-Methoxy-6-all-trans-polyprenyl-1,4-benzoquinol => 5-Methoxy-2-methyl-3-(all-trans-polyprenyl)benzene-1,4-diol. S-Adenosyl-L-methionine + 2-Methoxy-6-all-trans-polyprenyl-1,4-benzoquinol <=> S-Adenosyl-L-homocysteine + 5-Methoxy-2-methyl-3-(all-trans-polyprenyl)benzene-1,4-diol (R09737, EC 2.1.1.201). Catalysed by demethylmenaquinone methyltransferase / 2-methoxy-6-polyprenyl-1,4-benzoquinol methylase: HEP87_30965.
- Cob(II)yrinate a,c diamide => Adenosyl cobyrinate a,c diamide. 2 ATP + 2 Cob(II)yrinate a,c diamide + [Reduced NADPH---hemoprotein reductase] <=> 2 Triphosphate + 2 Adenosyl cobyrinate a,c diamide + [Oxidized NADPH---hemoprotein reductase] (R12184, EC 2.5.1.17). Catalysed by cob(I)alamin adenosyltransferase: HEP87_35465; cob(I)alamin adenosyltransferase: cobO (HEP87_14940).
- Adenosyl cobyrinate a,c diamide => Adenosyl cobyrinate hexaamide. Adenosyl cobyrinate a,c diamide + 4 L-Glutamine + 4 ATP + 4 H2O <=> Adenosyl cobyrinate hexaamide + 4 L-Glutamate + 4 Orthophosphate + 4 ADP (R05225, EC 6.3.5.10). Catalysed by adenosylcobyric acid synthase: HEP87_14925.
- Adenosyl cobinamide => Adenosyl cobinamide phosphate. Adenosyl cobinamide + ATP <=> Adenosyl cobinamide phosphate + ADP (R05221, EC 2.7.1.156). Catalysed by adenosylcobinamide kinase / adenosylcobinamide-phosphate guanylyltransferase: HEP87_16915.
- Adenosyl cobinamide => Adenosyl cobinamide phosphate. Adenosyl cobinamide + GTP <=> Adenosyl cobinamide phosphate + GDP (R06558, EC 2.7.1.156). Catalysed by adenosylcobinamide kinase / adenosylcobinamide-phosphate guanylyltransferase: HEP87_16915.
- Adenosyl cobinamide phosphate => Adenosine-GDP-cobinamide. Adenosyl cobinamide phosphate + GTP <=> Adenosine-GDP-cobinamide + Diphosphate (R05222, EC 2.7.7.62). Catalysed by adenosylcobinamide kinase / adenosylcobinamide-phosphate guanylyltransferase: HEP87_16915.
- D-Fructose 6-phosphate => D-Mannose 6-phosphate. D-Mannose 6-phosphate <=> D-Fructose 6-phosphate (R00772, EC 5.3.1.8). Catalysed by mannose-6-phosphate isomerase: manA (HEP87_22605).
- D-Mannose 1-phosphate => GDP-mannose. GTP + D-Mannose 1-phosphate <=> Diphosphate + GDP-mannose (R00885, EC 2.7.7.13). Catalysed by mannose-1-phosphate guanylyltransferase: HEP87_22675.
- 7,8-Dihydroneopterin => 6-(Hydroxymethyl)-7,8-dihydropterin. 7,8-Dihydroneopterin <=> Glycolaldehyde + 6-(Hydroxymethyl)-7,8-dihydropterin (R03504, EC 4.1.2.25). Catalysed by 7,8-dihydroneopterin aldolase/epimerase/oxygenase: folB (HEP87_30100).
- 6-(Hydroxymethyl)-7,8-dihydropterin => Dihydropteroate. 6-(Hydroxymethyl)-7,8-dihydropterin + 4-Aminobenzoate <=> Dihydropteroate + H2O (R03066, EC 2.5.1.15). Catalysed by dihydropteroate synthase: folP (HEP87_30110), folP (HEP87_34215).
- 6-Hydroxymethyl-7,8-dihydropterin diphosphate => Dihydropteroate. 6-Hydroxymethyl-7,8-dihydropterin diphosphate + 4-Aminobenzoate <=> Diphosphate + Dihydropteroate (R03067, EC 2.5.1.15). Catalysed by dihydropteroate synthase: folP.
- D-Glucose 1-phosphate => UDP-glucose. UTP + D-Glucose 1-phosphate <=> Diphosphate + UDP-glucose (R00289, EC 2.7.7.9). Catalysed by UTP--glucose-1-phosphate uridylyltransferase: galU (HEP87_23620).
- UDP-glucose => UDP-glucuronate. UDP-glucose + H2O + 2 NAD+ <=> UDP-glucuronate + 2 NADH + 2 H+ (R00286, EC 1.1.1.22). Catalysed by UDPglucose 6-dehydrogenase: HEP87_22735, HEP87_31830.
- L-Gulonate => L-Gulono-1,4-lactone. L-Gulono-1,4-lactone + H2O <=> L-Gulonate (R02933, EC 3.1.1.17). Catalysed by gluconolactonase: HEP87_24345.
- 2-Oxo-3-hydroxy-4-phosphobutanoate <=> O-Phospho-4-hydroxy-L-threonine. O-Phospho-4-hydroxy-L-threonine + 2-Oxoglutarate <=> 2-Oxo-3-hydroxy-4-phosphobutanoate + L-Glutamate (R05085, EC 2.6.1.52). Catalysed by phosphoserine aminotransferase: serC (HEP87_24930).
- Pyridoxine phosphate => Pyridoxal phosphate. Pyridoxine phosphate + Oxygen <=> Hydrogen peroxide + Pyridoxal phosphate (R00278, EC 1.4.3.5). Catalysed by pyridoxamine 5'-phosphate oxidase: HEP87_24580, pdxH (HEP87_24795).
- D-4'-Phosphopantothenate => (R)-4'-Phosphopantothenoyl-L-cysteine. CTP + D-4'-Phosphopantothenate + L-Cysteine <=> CMP + Diphosphate + (R)-4'-Phosphopantothenoyl-L-cysteine (R04231, EC 6.3.2.5). Catalysed by phosphopantothenoylcysteine decarboxylase / phosphopantothenate---cysteine ligase: coaBC (HEP87_12445).
- (R)-4'-Phosphopantothenoyl-L-cysteine => Pantetheine 4'-phosphate. (R)-4'-Phosphopantothenoyl-L-cysteine <=> Pantetheine 4'-phosphate + CO2 (R03269, EC 4.1.1.36). Catalysed by phosphopantothenoylcysteine decarboxylase / phosphopantothenate---cysteine ligase: coaBC.
- Pantetheine 4'-phosphate => Dephospho-CoA. ATP + Pantetheine 4'-phosphate <=> Diphosphate + Dephospho-CoA (R03035, EC 2.7.7.3). Catalysed by pantetheine-phosphate adenylyltransferase: coaD (HEP87_36660).
- (2S)-2-Phospholactate => (2S)-Lactyl-2-diphospho-5'-guanosine. (2S)-2-Phospholactate + GTP <=> (2S)-Lactyl-2-diphospho-5'-guanosine + Diphosphate (R09397, EC 2.7.7.68). Catalysed by 2-phospho-L-lactate/phosphoenolpyruvate guanylyltransferase: cofC (HEP87_36585), cofC (HEP87_55415).
- (2S)-Lactyl-2-diphospho-5'-guanosine + 7,8-Didemethyl-8-hydroxy-5-deazariboflavin => Coenzyme F420-0. 7,8-Didemethyl-8-hydroxy-5-deazariboflavin + (2S)-Lactyl-2-diphospho-5'-guanosine <=> Coenzyme F420-0 + GMP (R09398, EC 2.7.8.28). Catalysed by LPPG:FO 2-phospho-L-lactate transferase: cofD (HEP87_22660), cofD (HEP87_55455).
- 8-Amino-7-oxononanoate => 7,8-Diaminononanoate. S-Adenosyl-L-methionine + 8-Amino-7-oxononanoate <=> S-Adenosyl-4-methylthio-2-oxobutanoate + 7,8-Diaminononanoate (R03231, EC 2.6.1.62). Catalysed by adenosylmethionine---8-amino-7-oxononanoate aminotransferase: HEP87_10535.
- (2R)-O-Phospho-3-sulfolactate => (2R)-3-Sulfolactate. (2R)-O-Phospho-3-sulfolactate + H2O <=> (2R)-3-Sulfolactate + Orthophosphate (R05789, EC 3.1.3.71). Catalysed by 2-phosphosulfolactate phosphatase: HEP87_22330.
- Pantothenate => D-4'-Phosphopantothenate. ATP + Pantothenate <=> ADP + D-4'-Phosphopantothenate (R03018, EC 2.7.1.33). Catalysed by type I pantothenate kinase: coaA (HEP87_31865); type III pantothenate kinase: HEP87_30200.
- 3-Aminopropanal => beta-Alanine. 3-Aminopropanal + NAD+ + H2O <=> beta-Alanine + NADH + H+ (R00904, EC 1.2.1.3). Catalysed by aldehyde dehydrogenase (NAD+): HEP87_01225, HEP87_07090, HEP87_13985, HEP87_18085, HEP87_30015, HEP87_33030, HEP87_55215.
- L-Glutamate => gamma-L-Glutamyl-L-cysteine. ATP + L-Glutamate + L-Cysteine <=> ADP + Orthophosphate + gamma-L-Glutamyl-L-cysteine (R00894, EC 6.3.2.2). Catalysed by glutamate---cysteine ligase: egtA (HEP87_55265).
- D-Ribose 5-phosphate + D-Glyceraldehyde 3-phosphate + L-Glutamine => Pyridoxal phosphate. D-Ribose 5-phosphate + D-Glyceraldehyde 3-phosphate + L-Glutamine <=> Pyridoxal phosphate + L-Glutamate + 3 H2O + Orthophosphate (R10089, EC 4.3.3.6). Catalysed by pyridoxal 5'-phosphate synthase pdxS subunit: pdxS (HEP87_12690); pyridoxal 5'-phosphate synthase pdxT subunit: pdxT (HEP87_12685).
- 7,8-Dihydroneopterin 3'-triphosphate => 7,8-Dihydroneopterin. 7,8-Dihydroneopterin 3'-triphosphate + 3 H2O <=> 7,8-Dihydroneopterin + 3 Orthophosphate (R04620, EC 3.1.3.1). Catalysed by alkaline phosphatase D: HEP87_10725, HEP87_16385, HEP87_19995.
- Chorismate => 4-Amino-4-deoxychorismate. Chorismate + L-Glutamine <=> 4-Amino-4-deoxychorismate + L-Glutamate (R01716, EC 2.6.1.85). Catalysed by para-aminobenzoate synthetase component II: HEP87_27610; para-aminobenzoate synthetase component I: HEP87_12845; para-aminobenzoate synthetase: pabB (HEP87_32485), pabB (HEP87_45545).
- Phylloquinone => Phylloquinol. Phylloquinone + NADH + H+ <=> Phylloquinol + NAD+ (R03816, EC 1.6.5.2). Catalysed by NAD(P)H dehydrogenase (quinone): HEP87_02525, HEP87_36695, HEP87_55400, wrbA (HEP87_64215); NAD(P)H dehydrogenase (quinone): HEP87_31190, HEP87_45310, HEP87_63205.
- Heme => Heme O. Heme + H2O + trans,trans-Farnesyl diphosphate <=> Heme O + Diphosphate (R07411, EC 2.5.1.141). Catalysed by heme o synthase: HEP87_15450.
- Heme O => Heme A. Heme O + H2O + 2 Acceptor <=> Heme A + 2 Reduced acceptor (R07412, EC 1.17.99.9). Catalysed by heme a synthase: HEP87_15435.
- GTP => 7,8-Dihydroneopterin 3'-triphosphate. GTP + H2O <=> 7,8-Dihydroneopterin 3'-triphosphate + Formate (R00424, EC 3.5.4.16). Catalysed by GTP cyclohydrolase IA: folE (HEP87_30085).
- 4-Methyl-5-(2-phosphooxyethyl)thiazole + 4-Amino-5-hydroxymethyl-2-methylpyrimidine diphosphate => Thiamin monophosphate. 4-Amino-5-hydroxymethyl-2-methylpyrimidine diphosphate + 4-Methyl-5-(2-phosphooxyethyl)thiazole <=> Diphosphate + Thiamin monophosphate (R03223, EC 2.5.1.3). Catalysed by thiamine-phosphate pyrophosphorylase: thiE.
- Menaquinone => Menaquinol. Menaquinone + H+ + NADH <=> Menaquinol + NAD+ (R02964, EC 1.6.5.2). Catalysed by NAD(P)H dehydrogenase (quinone): HEP87_02525, HEP87_36695, HEP87_55400, wrbA; NAD(P)H dehydrogenase (quinone): HEP87_31190, HEP87_45310, HEP87_63205.
- NAD+ => NADP+. ATP + NAD+ <=> ADP + NADP+ (R00104, EC 2.7.1.23). Catalysed by NAD+ kinase: HEP87_09645.
- Enzyme N6-(dihydrolipoyl)lysine <=> Enzyme N6-(lipoyl)lysine. Enzyme N6-(dihydrolipoyl)lysine + NAD+ <=> Enzyme N6-(lipoyl)lysine + NADH + H+ (R07618, EC 1.8.1.4). Catalysed by dihydrolipoyl dehydrogenase: lpdA (HEP87_07215), lpdA (HEP87_16955).
- L-Methionine => S-Adenosyl-L-methionine. Orthophosphate + Diphosphate + S-Adenosyl-L-methionine <=> ATP + L-Methionine + H2O (R00177, EC 2.5.1.6). Catalysed by S-adenosylmethionine synthetase: HEP87_11310, metK (HEP87_12440), metK (HEP87_45585).
- Nicotinate => Nicotinate D-ribonucleotide. Nicotinate D-ribonucleotide + Diphosphate + ADP + Orthophosphate <=> Nicotinate + 5-Phospho-alpha-D-ribose 1-diphosphate + ATP + H2O + H+ (R01724, EC 6.3.4.21). Catalysed by nicotinate phosphoribosyltransferase: HEP87_21930.
- Cob(I)alamin => Cobamide coenzyme. ATP + Cob(I)alamin <=> Triphosphate + Cobamide coenzyme (R01492, EC 2.5.1.17). Catalysed by cob(I)alamin adenosyltransferase: HEP87_35465; cob(I)alamin adenosyltransferase: cobO.
- 3-(4-Hydroxyphenyl)pyruvate => Homogentisate. 3-(4-Hydroxyphenyl)pyruvate + Oxygen <=> Homogentisate + CO2 (R02521, EC 1.13.11.27). Catalysed by 4-hydroxyphenylpyruvate dioxygenase: hppD (HEP87_21990).
- L-Cysteine => [Enzyme]-S-sulfanylcysteine. [Enzyme]-cysteine + L-Cysteine <=> [Enzyme]-S-sulfanylcysteine + L-Alanine (R07460, EC 2.8.1.7). Catalysed by cysteine desulfurase: HEP87_16845, HEP87_61360.
- Octanoic acid => [Lipoyl-carrier protein E2]-N6-octanoyl-L-lysine. ATP + Octanoic acid + Lipoyl-carrier protein E2 <=> [Lipoyl-carrier protein E2]-N6-octanoyl-L-lysine + AMP + Diphosphate (R12429, EC 6.3.1.20). Catalysed by lipoate---protein ligase: HEP87_42020.

[Other genes on the map]
- folK (HEP87_30095): (GenBank) 2-amino-4-hydroxy-6-hydroxymethyldihydropteridine diphosphokinase [K00950; EC 2.7.6.3]

[Modules complete in this genome]
- NAD biosynthesis, aspartate => quinolinate => NAD (M00115)
- Pantothenate biosynthesis, valine/L-aspartate => pantothenate (M00119)
- Pyridoxal phosphate biosynthesis, R5P + glyceraldehyde-3P + glutamine => pyridoxal-P (M00916)
